A KEGG organism pathway
Organism: Pasteurella dagmatis (Prokaryotes > Bacteria > other Gammaproteobacteria > Pasteurella) (part 6 of 6)
Projected from a reference pathway through KEGG orthologs, so not all of it need apply to this organism.

## Further reactions
* Urea <=> HCO3-. Urea + 2 H2O <=> HCO3- + 2 Ammonia (R13420, EC 3.5.1.5). Catalysed by urease subunit alpha: ureC (4362423_00954); urease subunit beta: ureB (4362423_00955); urease subunit gamma: ureA (4362423_00956).
* HCO3- <=> CO2. HCO3- + H+ <=> CO2 + H2O (R10092, EC 4.2.1.1). Catalysed by carbonic anhydrase: can (4362423_00812); carbonic anhydrase: cah (4362423_00063).
* Starch <=> Dextrin. Starch <=> Dextrin + Maltose (R02112, EC 3.2.1.1). Catalysed by alpha-amylase: treC_2 (4362423_01762).
* Maltodextrin <=> Maltose. Maltodextrin + H2O <=> Maltose (R11262, EC 3.2.1.1). Catalysed by alpha-amylase: treC_2.
* Maltose <=> D-Glucose. Amylose + n D-Glucose <=> n Maltose (R05196, EC 2.4.1.25). Catalysed by 4-alpha-glucanotransferase: malQ_1, malQ_2.
* Tetrahydrobiopterin <=> 7,8-Dihydrobiopterin. Tetrahydrobiopterin + NADP+ <=> 7,8-Dihydrobiopterin + NADPH + H+ (R11765, EC 1.5.1.3). Catalysed by dihydrofolate reductase: folA.
* N-Acetylneuraminate <=> N-Acetyl-D-mannosamine. N-Acetylneuraminate <=> N-Acetyl-D-mannosamine + Pyruvate (R01811, EC 4.1.3.3). Catalysed by N-acetylneuraminate lyase: nanA (4362423_02038).
* Reduced FMN <=> Prenylated FMNH2. Dimethylallyl phosphate + Reduced FMN <=> Prenylated FMNH2 + Orthophosphate (R11225, EC 2.5.1.129). Catalysed by flavin prenyltransferase: ubiX.
* Trimethylamine <=> Trimethylamine N-oxide. Trimethylamine + 2 Ferricytochrome c + H2O <=> Trimethylamine N-oxide + 2 Ferrocytochrome c + 2 H+ (R02560, EC 1.7.2.3). Catalysed by trimethylamine-N-oxide reductase (cytochrome c): torA (4362423_01957); trimethylamine-N-oxide reductase (cytochrome c): torZ (4362423_00835).
* Molybdoenzyme molybdenum cofactor <=> Guanylyl molybdenum cofactor. Molybdoenzyme molybdenum cofactor + GTP <=> Guanylyl molybdenum cofactor + Diphosphate (R11581, EC 2.7.7.77). Catalysed by molybdenum cofactor guanylyltransferase: mobA (4362423_01962).
* Propanoate <=> Propanoyl phosphate. ATP + Propanoate <=> ADP + Propanoyl phosphate (R01353, EC 2.7.2.1). Catalysed by acetate kinase: ackA.
* D-Tagatose 6-phosphate <=> D-Tagatose 1,6-bisphosphate. D-Tagatose 6-phosphate + ATP <=> D-Tagatose 1,6-bisphosphate + ADP (R03236, EC 2.7.1.11). Catalysed by 6-phosphofructokinase 1: pfkA.
* D-Tagatose 6-phosphate <=> D-Tagatose 1,6-bisphosphate. CTP + D-Tagatose 6-phosphate <=> CDP + D-Tagatose 1,6-bisphosphate (R03237, EC 2.7.1.11). Catalysed by 6-phosphofructokinase 1: pfkA.
* D-Tagatose 6-phosphate <=> D-Tagatose 1,6-bisphosphate. UTP + D-Tagatose 6-phosphate <=> UDP + D-Tagatose 1,6-bisphosphate (R03238, EC 2.7.1.11). Catalysed by 6-phosphofructokinase 1: pfkA.
* D-Tagatose 6-phosphate <=> D-Tagatose 1,6-bisphosphate. ITP + D-Tagatose 6-phosphate <=> IDP + D-Tagatose 1,6-bisphosphate (R03239, EC 2.7.1.11). Catalysed by 6-phosphofructokinase 1: pfkA.
* myo-Inositol 4-phosphate <=> myo-Inositol. myo-Inositol 4-phosphate + H2O <=> myo-Inositol + Orthophosphate (R01186, EC 3.1.3.25). Catalysed by myo-inositol-1(or 4)-monophosphatase: suhB.
* Carboxyspermidine <=> Spermidine. Carboxyspermidine <=> Spermidine + CO2 (R09081, EC 4.1.1.96). Catalysed by carboxynorspermidine decarboxylase: nspC.
* 3,4-Dihydroxymandelaldehyde <=> 3,4-Dihydroxyphenylethyleneglycol. 3,4-Dihydroxyphenylethyleneglycol + NAD+ <=> 3,4-Dihydroxymandelaldehyde + NADH + H+ (R04880, EC 1.1.1.1). Catalysed by acetaldehyde dehydrogenase / alcohol dehydrogenase: adhE_2.
* L-Glutamate 5-semialdehyde <=> L-Glutamate. L-Glutamate 5-semialdehyde + NAD+ + H2O <=> L-Glutamate + NADH + H+ (R00245, EC 1.2.1.88). Catalysed by RHH-type transcriptional regulator, proline utilization regulon repressor / proline dehydrogenase / delta 1-pyrroline-5-carboxylate dehydrogenase: putA.
* 3'-Phosphoadenylyl sulfate <=> Adenylyl sulfate. 3'-Phosphoadenylyl sulfate + H2O <=> Adenylyl sulfate + Orthophosphate (R00508, EC 3.1.3.7). Catalysed by 3'(2'), 5'-bisphosphate nucleotidase: cysQ (4362423_01731).
* Raffinose <=> Melibiose. Raffinose + H2O <=> Melibiose + D-Fructose (R02410, EC 3.2.1.26). Catalysed by beta-fructofuranosidase: scrB.
* Stachyose <=> D-Gal alpha 1->6D-Gal alpha 1->6D-Glucose. Stachyose + H2O <=> D-Gal alpha 1->6D-Gal alpha 1->6D-Glucose + D-Fructose (R03635, EC 3.2.1.26). Catalysed by beta-fructofuranosidase: scrB.
* sn-Glycerol 3-phosphate <=> Glycerone phosphate. sn-Glycerol 3-phosphate + NAD+ <=> Glycerone phosphate + NADH + H+ (R00842, EC 1.1.1.94). Catalysed by glycerol-3-phosphate dehydrogenase (NAD(P)+): gpsA (4362423_01745).
* sn-Glycerol 3-phosphate <=> Glycerone phosphate. sn-Glycerol 3-phosphate + NADP+ <=> Glycerone phosphate + NADPH + H+ (R00844, EC 1.1.1.94). Catalysed by glycerol-3-phosphate dehydrogenase (NAD(P)+): gpsA.
* sn-Glycerol 3-phosphate <=> Glycerol. ATP + Glycerol <=> ADP + sn-Glycerol 3-phosphate (R00847, EC 2.7.1.30). Catalysed by glycerol kinase: glpK (4362423_01785).
* sn-Glycerol 3-phosphate <=> Glycerone phosphate. sn-Glycerol 3-phosphate + FAD <=> Glycerone phosphate + FADH2 (R00848, EC 1.1.5.3). Catalysed by glycerol-3-phosphate dehydrogenase: glpA (4362423_01790); glycerol-3-phosphate dehydrogenase subunit B: glpB (4362423_01791); glycerol-3-phosphate dehydrogenase subunit C: glpC (4362423_01792).
* sn-Glycerol 3-phosphate <=> 1-Acyl-sn-glycerol 3-phosphate. Acyl phosphate + sn-Glycerol 3-phosphate <=> 1-Acyl-sn-glycerol 3-phosphate + Orthophosphate (R12241, EC 2.3.1.275). Catalysed by acyl phosphate:glycerol-3-phosphate acyltransferase: plsY (4362423_02057).
* 1-Organyl-2-lyso-sn-glycero-3-phosphocholine <=> 1-Radyl-2-acyl-sn-glycero-3-phosphocholine. 1-Radyl-2-acyl-sn-glycero-3-phosphocholine + H2O <=> 1-Organyl-2-lyso-sn-glycero-3-phosphocholine + Carboxylate (R07387, EC 3.1.1.4). Catalysed by phospholipase A1/A2: pldA.
* 1,2-Diacyl-sn-glycerol <=> Phosphatidate. ATP + 1,2-Diacyl-sn-glycerol <=> ADP + Phosphatidate (R02240, EC 2.7.1.107). Catalysed by diacylglycerol kinase (ATP): dgkA (4362423_01493).
* N-Acetyl-D-glucosamine 6-phosphate <=> D-Glucosamine 6-phosphate. N-Acetyl-D-glucosamine 6-phosphate + H2O <=> D-Glucosamine 6-phosphate + Acetate (R02059, EC 3.5.1.25). Catalysed by N-acetylglucosamine-6-phosphate deacetylase: nagA (4362423_00522).
* N-Acetyl-D-glucosamine 6-phosphate <=> N-Acetyl-D-mannosamine 6-phosphate (R02087, EC 5.1.3.9). Catalysed by N-acylglucosamine-6-phosphate 2-epimerase: nanE (4362423_02042).
* N-Acetyl-D-glucosamine 6-phosphate <=> N-Acetylmuramic acid 6-phosphate. (R)-Lactate + N-Acetyl-D-glucosamine 6-phosphate <=> N-Acetylmuramic acid 6-phosphate + H2O (R08555, EC 4.2.1.126). Catalysed by N-acetylmuramic acid 6-phosphate etherase: murQ (4362423_01861).
* Ethylene glycol <=> Glycolaldehyde. Ethylene glycol + NAD+ <=> Glycolaldehyde + NADH + H+ (R01781, EC 1.1.1.77). Catalysed by lactaldehyde reductase: adhE_1 (4362423_01526).
* CDP-diacylglycerol <=> Phosphatidylglycerophosphate. CDP-diacylglycerol + sn-Glycerol 3-phosphate <=> CMP + Phosphatidylglycerophosphate (R01801, EC 2.7.8.5). Catalysed by CDP-diacylglycerol---glycerol-3-phosphate 3-phosphatidyltransferase: pgsA (4362423_01050).
* Phosphatidylglycerophosphate <=> Phosphatidylglycerol. Phosphatidylglycerophosphate + H2O <=> Phosphatidylglycerol + Orthophosphate (R02029, EC 3.1.3.27). Catalysed by phosphatidylglycerophosphatase A: pgpA (4362423_00634); phosphatidylglycerophosphatase B: pgpB (4362423_00990).
* D-Glucose 6-phosphate <=> D-Fructose 6-phosphate (R00771, EC 5.3.1.9). Catalysed by glucose-6-phosphate isomerase: pgi.
* Cys-Gly <=> Glycine + L-Cysteine. Cys-Gly + H2O <=> L-Cysteine + Glycine (R00899, EC 3.4.11.1, 3.4.11.2, 3.4.11.23, 3.4.13.-). Catalysed by leucyl aminopeptidase: pepA (4362423_01155); aminopeptidase N: pepN (4362423_00756); dipeptidase D: pepD (4362423_01921); PepB aminopeptidase: pepB (4362423_01209).
* R-S-Cysteinylglycine <=> S-Substituted L-cysteine. R-S-Cysteinylglycine + H2O <=> S-Substituted L-cysteine + Glycine (R04951, EC 3.4.11.1, 3.4.11.2, 3.4.11.23, 3.4.13.-). Catalysed by leucyl aminopeptidase: pepA; aminopeptidase N: pepN; dipeptidase D: pepD; PepB aminopeptidase: pepB.
* Glutathione disulfide <=> Glutathione. 2 Glutathione + NADP+ <=> Glutathione disulfide + NADPH + H+ (R00115, EC 1.8.1.7). Catalysed by glutathione reductase (NADPH): gor (4362423_02075).
* Tetrathionate <=> Thiosulfate. Tetrathionate + 2 e- <=> 2 Thiosulfate (R10150). Catalysed by tetrathionate reductase subunit A: ttrA (4362423_00641); tetrathionate reductase subunit B: ttrB (4362423_00639); tetrathionate reductase subunit C: ttrC (4362423_00640).
* L-Fucose <=> L-Fuculose (R03163, EC 5.3.1.25, 5.3.1.3). Catalysed by L-fucose/D-arabinose isomerase: fucI (4362423_01534).
* L-Fuculose <=> L-Fuculose 1-phosphate. ATP + L-Fuculose <=> ADP + L-Fuculose 1-phosphate (R03241, EC 2.7.1.51). Catalysed by L-fuculokinase: lsrK (4362423_01533).
* L-Fuculose 1-phosphate <=> Glycerone phosphate. L-Fuculose 1-phosphate <=> Glycerone phosphate + (S)-Lactaldehyde (R02262, EC 4.1.2.17). Catalysed by L-fuculose-phosphate aldolase: fucA.
* Pyridoxal <=> Pyridoxal phosphate. Pyridoxal phosphate + H2O <=> Pyridoxal + Orthophosphate (R00173, EC 3.1.3.74). Catalysed by pyridoxal phosphatase: ybhA (4362423_01638); sugar-phosphatase / pyridoxal phosphatase: cof.
* 4-Hydroxy-2-oxoglutarate <=> Glyoxylate. 4-Hydroxy-2-oxoglutarate <=> Pyruvate + Glyoxylate (R00470, EC 4.1.3.42). Catalysed by 2-dehydro-3-deoxyphosphogluconate aldolase / (4S)-4-hydroxy-2-oxoglutarate aldolase: eda1.
* L-Asparagine <=> L-Aspartate. ATP + L-Aspartate + Ammonia <=> AMP + Diphosphate + L-Asparagine (R00483, EC 6.3.1.1). Catalysed by aspartate--ammonia ligase: asnA (4362423_01717).
* L-Asparagine <=> L-Aspartate. L-Asparagine + H2O <=> L-Aspartate + Ammonia (R00485, EC 3.5.1.1). Catalysed by L-asparaginase: ansB (4362423_01946).
* ITP <=> IMP. ITP + H2O <=> IMP + Diphosphate (R00720, EC 3.6.1.66). Catalysed by XTP/dITP diphosphohydrolase: 4362423_01458; nucleoside triphosphate diphosphatase: mazG.
* ITP <=> IDP. ATP + IDP <=> ADP + ITP (R00722, EC 2.7.4.6). Catalysed by nucleoside-diphosphate kinase: ndk.
* Ethanol <=> Acetaldehyde. Ethanol + NAD+ <=> Acetaldehyde + NADH + H+ (R00754, EC 1.1.1.1). Catalysed by acetaldehyde dehydrogenase / alcohol dehydrogenase: adhE_2.
* D-Ribose <=> D-Ribose 5-phosphate. ATP + D-Ribose <=> ADP + D-Ribose 5-phosphate (R01051, EC 2.7.1.15). Catalysed by ribokinase: rbsK (4362423_01202).
* ADP-ribose <=> D-Ribose 5-phosphate. ADP-ribose + H2O <=> AMP + D-Ribose 5-phosphate (R01054, EC 3.6.1.13, 3.6.1.-). Catalysed by ADP-ribose diphosphatase: nudF (4362423_00256); ADP compounds hydrolase: nudE (4362423_01729).
* Butanal <=> Butanoyl-CoA. Butanal + CoA + NAD+ <=> Butanoyl-CoA + NADH + H+ (R01172, EC 1.2.1.10). Catalysed by acetaldehyde dehydrogenase / alcohol dehydrogenase: adhE_2.
* O-Acetyl-L-homoserine <=> L-Homocysteine. O-Acetyl-L-homoserine + Hydrogen sulfide <=> L-Homocysteine + Acetate (R01287, EC 2.5.1.49). Catalysed by O-acetylhomoserine (thiol)-lyase: mdeA.
* Acyl-[acyl-carrier protein] <=> trans-2,3-Dehydroacyl-[acyl-carrier protein]. Acyl-[acyl-carrier protein] + NADP+ <=> trans-2,3-Dehydroacyl-[acyl-carrier protein] + NADPH + H+ (R01404, EC 1.3.1.10). Catalysed by enoyl-[acyl-carrier protein] reductase I: fabI.
* Deoxycytidine <=> dCMP. dCMP + H2O <=> Deoxycytidine + Orthophosphate (R01664, EC 3.1.3.5, 3.1.3.89, 3.1.3.-). Catalysed by 5'/3'-nucleotidase: surE; 5'-deoxynucleotidase: yfbR; pyrimidine 5'-nucleotidase: yjjG; 5'-nucleotidase / UDP-sugar diphosphatase: ushA.
* Butanoic acid <=> Butanoyl-CoA. Butanoyl-CoA + Acetate <=> Butanoic acid + Acetyl-CoA (R01179, EC 2.8.3.8). Catalysed by acetate CoA/acetoacetate CoA-transferase alpha subunit: atoD; acetate CoA/acetoacetate CoA-transferase beta subunit: atoA.
* (R)-S-Lactoylglutathione <=> (R)-Lactate. (R)-S-Lactoylglutathione + H2O <=> Glutathione + (R)-Lactate (R01736, EC 3.1.2.6). Catalysed by hydroxyacylglutathione hydrolase: 4362423_00927, gloB (4362423_01030).
* O-Acetyl-L-homoserine <=> L-Homoserine. Acetyl-CoA + L-Homoserine <=> CoA + O-Acetyl-L-homoserine (R01776, EC 2.3.1.31). Catalysed by homoserine O-acetyltransferase/O-succinyltransferase: metX.
* O-Acetyl-L-homoserine <=> L-Homocysteine. O-Acetyl-L-homoserine + Thiosulfate + Thioredoxin + H+ <=> L-Homocysteine + Sulfite + Thioredoxin disulfide + Acetate (R02026). Catalysed by cystathionine gamma-synthase: metB; O-acetylhomoserine (thiol)-lyase: mdeA.
* Propane-1,2-diol <=> (S)-Lactaldehyde. Propane-1,2-diol + NAD+ <=> (S)-Lactaldehyde + NADH + H+ (R02257, EC 1.1.1.77). Catalysed by lactaldehyde reductase: adhE_1.
* (S)-Lactaldehyde <=> (S)-Lactate. (S)-Lactaldehyde + NAD+ + H2O <=> (S)-Lactate + NADH + H+ (R01446, EC 1.2.1.22). Catalysed by lactaldehyde dehydrogenase / glycolaldehyde dehydrogenase: attK.
* Arachidonate <=> Phosphatidylcholine. Phosphatidylcholine + H2O <=> 1-Acyl-sn-glycero-3-phosphocholine + Arachidonate (R01317, EC 3.1.1.4). Catalysed by phospholipase A1/A2: pldA.
* Nicotinamide-beta-riboside <=> Nicotinamide. Nicotinamide-beta-riboside + Orthophosphate <=> Nicotinamide + alpha-D-Ribose 1-phosphate (R02294, EC 2.4.2.1). Catalysed by purine-nucleoside phosphorylase: deoD.
* Nicotinamide-beta-riboside <=> Nicotinamide D-ribonucleotide. Nicotinamide D-ribonucleotide + H2O <=> Nicotinamide-beta-riboside + Orthophosphate (R02323, EC 3.1.3.5). Catalysed by 5'/3'-nucleotidase: surE; 5'-nucleotidase / UDP-sugar diphosphatase: ushA.
* Nicotinamide D-ribonucleotide <=> NAD+. NAD+ + H2O <=> AMP + Nicotinamide D-ribonucleotide (R00103, EC 3.6.1.22, 3.6.1.9). Catalysed by NAD+ diphosphatase: nudC; nucleoside triphosphate diphosphatase: mazG.
* Nicotinamide D-ribonucleotide <=> NAD+. ATP + Nicotinamide D-ribonucleotide <=> Diphosphate + NAD+ (R00137, EC 2.7.7.1). Catalysed by HTH-type transcriptional regulator, transcriptional repressor of NAD biosynthesis genes: nadR.
* Nicotinamide D-ribonucleotide <=> Nicotinamide. Nicotinamide D-ribonucleotide + Diphosphate <=> Nicotinamide + 5-Phospho-alpha-D-ribose 1-diphosphate (R01271, EC 2.4.2.12). Catalysed by nicotinamide phosphoribosyltransferase: 4362423_01249.
* Nicotinamide-beta-riboside <=> Nicotinamide D-ribonucleotide. ATP + Nicotinamide-beta-riboside <=> ADP + Nicotinamide D-ribonucleotide (R02324, EC 2.7.1.22). Catalysed by HTH-type transcriptional regulator, transcriptional repressor of NAD biosynthesis genes: nadR.
* Deoxycytidine <=> Deoxyuridine. Deoxycytidine + H2O <=> Deoxyuridine + Ammonia (R02485, EC 3.5.4.5). Catalysed by cytidine deaminase: cdd.
* Deoxyuridine <=> dUMP. ATP + Deoxyuridine <=> ADP + dUMP (R02099, EC 2.7.1.21). Catalysed by thymidine kinase: tdk.
* Deoxyuridine <=> dUMP. dUMP + H2O <=> Deoxyuridine + Orthophosphate (R02102, EC 3.1.3.5, 3.1.3.89, 3.1.3.-). Catalysed by 5'/3'-nucleotidase: surE; 5'-deoxynucleotidase: yfbR; pyrimidine 5'-nucleotidase: yjjG; 5'-nucleotidase / UDP-sugar diphosphatase: ushA.
* Deoxyuridine <=> Uracil. Deoxyuridine + Orthophosphate <=> Uracil + 2-Deoxy-D-ribose 1-phosphate (R02484, EC 2.4.2.3, 2.4.2.1). Catalysed by uridine phosphorylase: udp; purine-nucleoside phosphorylase: deoD.
* (R)-S-Lactoylglutathione <=> Methylglyoxal. (R)-S-Lactoylglutathione <=> Glutathione + Methylglyoxal (R02530, EC 4.4.1.5). Catalysed by lactoylglutathione lyase: gloA (4362423_01308).
* beta-D-Fructose 6-phosphate <=> alpha-D-Glucose 6-phosphate. alpha-D-Glucose 6-phosphate <=> beta-D-Fructose 6-phosphate (R02740, EC 5.3.1.9). Catalysed by glucose-6-phosphate isomerase: pgi.
* 2-Deoxy-D-ribose 5-phosphate <=> D-Glyceraldehyde 3-phosphate. 2-Deoxy-D-ribose 5-phosphate <=> D-Glyceraldehyde 3-phosphate + Acetaldehyde (R01066, EC 4.1.2.4). Catalysed by deoxyribose-phosphate aldolase: deoC (4362423_01524).
* 2-Deoxy-D-ribose 5-phosphate <=> Deoxyribose. 2-Deoxy-D-ribose 5-phosphate + ADP <=> Deoxyribose + ATP (R02750, EC 2.7.1.15). Catalysed by ribokinase: rbsK.
* 3-Oxoacyl-[acyl-carrier protein] <=> (3R)-3-Hydroxyacyl-[acyl-carrier protein]. (3R)-3-Hydroxyacyl-[acyl-carrier protein] + NADP+ <=> 3-Oxoacyl-[acyl-carrier protein] + NADPH + H+ (R02767, EC 1.1.1.100). Catalysed by 3-oxoacyl-[acyl-carrier protein] reductase: fabG_1, fabG_2.
* (3R)-3-Hydroxyacyl-[acyl-carrier protein] <=> trans-2,3-Dehydroacyl-[acyl-carrier protein]. (3R)-3-Hydroxyacyl-[acyl-carrier protein] <=> trans-2,3-Dehydroacyl-[acyl-carrier protein] + H2O (R10208, EC 4.2.1.59). Catalysed by 3-hydroxyacyl-[acyl-carrier protein] dehydratase / trans-2-decenoyl-[acyl-carrier protein] isomerase: fabA; 3-hydroxyacyl-[acyl-carrier-protein] dehydratase: fabZ.
* UDP-N-acetylmuramoyl-L-alanine <=> UDP-N-acetylmuramoyl-L-alanyl-D-glutamate. ATP + UDP-N-acetylmuramoyl-L-alanine + D-Glutamate <=> ADP + Orthophosphate + UDP-N-acetylmuramoyl-L-alanyl-D-glutamate (R02783, EC 6.3.2.9). Catalysed by UDP-N-acetylmuramoylalanine--D-glutamate ligase: murD (4362423_00240).
* UDP-N-acetylmuramoyl-L-alanyl-gamma-D-glutamyl-L-lysine <=> UDPMurNAc(oyl-L-Ala-D-gamma-Glu-L-Lys-D-Ala-D-Ala). ATP + UDP-N-acetylmuramoyl-L-alanyl-gamma-D-glutamyl-L-lysine + D-Alanyl-D-alanine <=> ADP + Orthophosphate + UDPMurNAc(oyl-L-Ala-D-gamma-Glu-L-Lys-D-Ala-D-Ala) (R04573, EC 6.3.2.10). Catalysed by UDP-N-acetylmuramoyl-tripeptide--D-alanyl-D-alanine ligase: murF.
* UDPMurNAc(oyl-L-Ala-D-gamma-Glu-L-Lys-D-Ala-D-Ala) <=> MurAc(oyl-L-Ala-D-gamma-Glu-L-Lys-D-Ala-D-Ala)-diphospho-undecaprenol. UDPMurNAc(oyl-L-Ala-D-gamma-Glu-L-Lys-D-Ala-D-Ala) + di-trans,poly-cis-Undecaprenyl phosphate <=> UMP + MurAc(oyl-L-Ala-D-gamma-Glu-L-Lys-D-Ala-D-Ala)-diphospho-undecaprenol (R05629, EC 2.7.8.13). Catalysed by phospho-N-acetylmuramoyl-pentapeptide-transferase: mraY.
* MurAc(oyl-L-Ala-D-gamma-Glu-L-Lys-D-Ala-D-Ala)-diphospho-undecaprenol <=> Undecaprenyl-diphospho-N-acetylmuramoyl-(N-acetylglucosamine)-L-alanyl-gamma-D-glutamyl-L-lysyl-D-alanyl-D-alanine. MurAc(oyl-L-Ala-D-gamma-Glu-L-Lys-D-Ala-D-Ala)-diphospho-undecaprenol + UDP-N-acetyl-alpha-D-glucosamine <=> Undecaprenyl-diphospho-N-acetylmuramoyl-(N-acetylglucosamine)-L-alanyl-gamma-D-glutamyl-L-lysyl-D-alanyl-D-alanine + UDP (R05662, EC 2.4.1.227). Catalysed by UDP-N-acetylglucosamine--N-acetylmuramyl-(pentapeptide) pyrophosphoryl-undecaprenol N-acetylglucosamine transferase: murG.
* XTP <=> Xanthosine 5'-phosphate. XTP + H2O <=> Xanthosine 5'-phosphate + Diphosphate (R02720, EC 3.6.1.66). Catalysed by XTP/dITP diphosphohydrolase: 4362423_01458.
* Pantetheine <=> Pantetheine 4'-phosphate. ATP + Pantetheine <=> ADP + Pantetheine 4'-phosphate (R02971, EC 2.7.1.33). Catalysed by type I pantothenate kinase: coaA.
* UDP-N-acetylmuramoyl-L-alanine <=> UDP-N-acetylmuramate. ATP + UDP-N-acetylmuramate + L-Alanine <=> ADP + Orthophosphate + UDP-N-acetylmuramoyl-L-alanine (R03193, EC 6.3.2.8). Catalysed by UDP-N-acetylmuramate--alanine ligase: murC (4362423_00243).
* O-Acetyl-L-homoserine <=> L-Cystathionine. O-Acetyl-L-homoserine + L-Cysteine <=> L-Cystathionine + Acetate (R03217, EC 2.5.1.48). Catalysed by cystathionine gamma-synthase: metB.
* 3-Hydroxyphenylacetate <=> 3,4-Dihydroxyphenylacetate. 3-Hydroxyphenylacetate + Oxygen + NADH + H+ <=> 3,4-Dihydroxyphenylacetate + NAD+ + H2O (R03299, EC 1.14.14.9). Catalysed by flavin reductase (NADH): hpaC.
* 2',3'-Cyclic AMP <=> 3'-AMP. 2',3'-Cyclic AMP + H2O <=> 3'-AMP (R03537, EC 3.1.4.16). Catalysed by 2',3'-cyclic-nucleotide 2'-phosphodiesterase / 3'-nucleotidase: cpdB (4362423_01372).
* 3'-AMP <=> Adenosine. 3'-AMP + H2O <=> Adenosine + Orthophosphate (R01562, EC 3.1.3.6). Catalysed by 2',3'-cyclic-nucleotide 2'-phosphodiesterase / 3'-nucleotidase: cpdB; 5'/3'-nucleotidase: surE.
* 2',3'-Cyclic UMP <=> 3'-UMP. 2',3'-Cyclic UMP + H2O <=> 3'-UMP (R03538, EC 3.1.4.16). Catalysed by 2',3'-cyclic-nucleotide 2'-phosphodiesterase / 3'-nucleotidase: cpdB.
* 3'-UMP <=> Uridine. 3'-UMP + H2O <=> Uridine + Orthophosphate (R01877, EC 3.1.3.6). Catalysed by 2',3'-cyclic-nucleotide 2'-phosphodiesterase / 3'-nucleotidase: cpdB; 5'/3'-nucleotidase: surE.
* Carbamate <=> Carbamoyl phosphate. ATP + Carbamate <=> ADP + Carbamoyl phosphate (R01395, EC 2.7.2.2, 6.3.5.5). Catalysed by carbamate kinase: arcC1; carbamoyl-phosphate synthase large subunit: carB; carbamoyl-phosphate synthase small subunit: carA.
* Hydrogen selenide <=> Selenophosphoric acid. ATP + Hydrogen selenide + H2O <=> AMP + Selenophosphoric acid + Orthophosphate (R03595, EC 2.7.9.3). Catalysed by selenide, water dikinase: selD (4362423_01086).
* Selenophosphoric acid <=> L-Selenocysteinyl-tRNA(Sec). L-Seryl-tRNA(Sec) + Selenophosphoric acid <=> L-Selenocysteinyl-tRNA(Sec) + Orthophosphate (R08219, EC 2.9.1.1). Catalysed by L-seryl-tRNA(Ser) seleniumtransferase: selA (4362423_01924).
* Linoleate <=> Phosphatidylcholine. Phosphatidylcholine + H2O <=> 1-Acyl-sn-glycero-3-phosphocholine + Linoleate (R07064, EC 3.1.1.4). Catalysed by phospholipase A1/A2: pldA.
* Glutaminyl-tRNA <=> L-Glutamine. ATP + L-Glutamine + tRNA(Gln) <=> AMP + Diphosphate + Glutaminyl-tRNA (R03652, EC 6.1.1.18). Catalysed by glutaminyl-tRNA synthetase: glnS (4362423_00842).
* Phylloquinone <=> Phylloquinol. Phylloquinone + NADH + H+ <=> Phylloquinol + NAD+ (R03816, EC 1.6.5.2). Catalysed by NAD(P)H dehydrogenase (quinone): ywrO.
* 2',3'-Cyclic CMP <=> 3'-CMP. 2',3'-Cyclic CMP + H2O <=> 3'-CMP (R03929, EC 3.1.4.16). Catalysed by 2',3'-cyclic-nucleotide 2'-phosphodiesterase / 3'-nucleotidase: cpdB.
* 3'-CMP <=> Cytidine. 3'-CMP + H2O <=> Cytidine + Orthophosphate (R02370, EC 3.1.3.6). Catalysed by 2',3'-cyclic-nucleotide 2'-phosphodiesterase / 3'-nucleotidase: cpdB; 5'/3'-nucleotidase: surE.
* L-Selenocysteine <=> L-Selenocystathionine. O-Phosphorylhomoserine + L-Selenocysteine <=> L-Selenocystathionine + Orthophosphate (R04944, EC 2.5.1.48). Catalysed by cystathionine gamma-synthase: metB.
* L-Selenocystathionine <=> Selenohomocysteine. L-Selenocystathionine + H2O <=> Selenohomocysteine + Ammonia + Pyruvate (R04941, EC 4.4.1.13). Catalysed by cysteine-S-conjugate beta-lyase: metC.
* Selenohomocysteine <=> L-Selenomethionine. Selenohomocysteine + 5-Methyltetrahydropteroyltri-L-glutamate <=> L-Selenomethionine + Tetrahydropteroyltri-L-glutamate (R09365, EC 2.1.1.13, 2.1.1.14). Catalysed by 5-methyltetrahydrofolate--homocysteine methyltransferase: metH; 5-methyltetrahydropteroyltriglutamate--homocysteine methyltransferase: metE.
* L-Selenomethionine <=> Selenomethionyl-tRNA(Met). ATP + L-Selenomethionine + tRNA(Met) <=> AMP + Diphosphate + Selenomethionyl-tRNA(Met) (R04773, EC 6.1.1.10). Catalysed by methionyl-tRNA synthetase: metG (4362423_00285).
* L-Selenocysteine <=> L-Selenocystathionine. O-Succinyl-L-homoserine + L-Selenocysteine <=> L-Selenocystathionine + Succinate (R04946, EC 2.5.1.48). Catalysed by cystathionine gamma-synthase: metB.
* 2',3'-Cyclic GMP <=> Guanosine 3'-phosphate. 2',3'-Cyclic GMP + H2O <=> Guanosine 3'-phosphate (R05135, EC 3.1.4.16). Catalysed by 2',3'-cyclic-nucleotide 2'-phosphodiesterase / 3'-nucleotidase: cpdB.
* Guanosine 3'-phosphate <=> Guanosine. Guanosine 3'-phosphate + H2O <=> Guanosine + Orthophosphate (R02148, EC 3.1.3.6). Catalysed by 2',3'-cyclic-nucleotide 2'-phosphodiesterase / 3'-nucleotidase: cpdB; 5'/3'-nucleotidase: surE.
* trans-3-Chloroallyl aldehyde <=> trans-3-Chloro-2-propene-1-ol. trans-3-Chloro-2-propene-1-ol + NAD+ <=> trans-3-Chloroallyl aldehyde + NADH + H+ (R05233, EC 1.1.1.1). Catalysed by acetaldehyde dehydrogenase / alcohol dehydrogenase: adhE_2.
* cis-3-Chloroallyl aldehyde <=> cis-3-Chloro-2-propene-1-ol. cis-3-Chloro-2-propene-1-ol + NAD+ <=> cis-3-Chloroallyl aldehyde + NADH + H+ (R05234, EC 1.1.1.1). Catalysed by acetaldehyde dehydrogenase / alcohol dehydrogenase: adhE_2.
* 1-(1-Alkenyl)-sn-glycero-3-phosphoethanolamine <=> O-1-Alk-1-enyl-2-acyl-sn-glycero-3-phosphoethanolamine. O-1-Alk-1-enyl-2-acyl-sn-glycero-3-phosphoethanolamine + H2O <=> 1-(1-Alkenyl)-sn-glycero-3-phosphoethanolamine + Carboxylate (R07379, EC 3.1.1.4). Catalysed by phospholipase A1/A2: pldA.
* FADH2 <=> FAD. FADH2 + NAD+ <=> FAD + NADH + H+ (R09748, EC 1.5.1.36). Catalysed by flavin reductase (NADH): hpaC.
* Reduced riboflavin <=> Riboflavin. Reduced riboflavin + NAD+ <=> Riboflavin + NADH + H+ (R09750, EC 1.5.1.36). Catalysed by flavin reductase (NADH): hpaC.
* L-Allothreonine <=> L-2-Amino-3-oxobutanoic acid. L-Allothreonine + NADP+ <=> L-2-Amino-3-oxobutanoic acid + NADPH + H+ (R10851, EC 1.1.1.381). Catalysed by 3-hydroxy acid dehydrogenase / malonic semialdehyde reductase: ydfG.
* (S)-2-Aminobutanoate <=> 2-Oxobutanoate. (S)-2-Aminobutanoate + 2-Oxoglutarate <=> 2-Oxobutanoate + L-Glutamate (R10991, EC 2.6.1.42). Catalysed by branched-chain amino acid aminotransferase: ilvE.
* H. pylori KDO2-lipid IVA <=> Stearoyl-KDO2-lipid IVA. Octadecanoyl-[acyl-carrier protein] + H. pylori KDO2-lipid IVA <=> Stearoyl-KDO2-lipid IVA + Acyl-carrier protein (R12193, EC 2.3.1.-). Catalysed by Kdo2-lipid IVA lauroyltransferase/acyltransferase: htrB.
* Acyl-[acyl-carrier protein] <=> Acyl phosphate. Acyl-[acyl-carrier protein] + Orthophosphate <=> Acyl phosphate + Acyl-carrier protein (R12240, EC 2.3.1.274). Catalysed by phosphate acyltransferase: plsX (4362423_00071).
* Acyl-[acyl-carrier protein] + Malonyl-[acyl-carrier protein] <=> 3-Oxoacyl-[acyl-carrier protein] + CO2 + Acyl-carrier protein (R02768, EC 2.3.1.179, 2.3.1.41). Catalysed by 3-oxoacyl-[acyl-carrier-protein] synthase I: fabB_1, fabB_2; 3-oxoacyl-[acyl-carrier-protein] synthase II: fabB_3.

## Other genes on the map
* atpB (4362423_01806): ATP synthase subunit a [K02108]
* atpF (4362423_01808): ATP synthase subunit b [K02109]
* atpE (4362423_01807): ATP synthase subunit C [K02110]
* atpA (4362423_01810): ATP synthase subunit alpha [K02111; EC 7.1.2.2, 7.2.2.1]
* atpD (4362423_01812): ATP synthase subunit beta [K02112; EC 7.1.2.2, 7.2.2.1]
* atpH (4362423_01809): ATP synthase subunit delta [K02113]
* atpC (4362423_01813): ATP synthase subunit epsilon [K02114]
* atpG (4362423_01811): ATP synthase subunit gamma [K02115]
* fucU (4362423_01532): L-fucose mutarotase [K02431; EC 5.1.3.29]
* nagB (4362423_00521): glucosamine-6-phosphate deaminase [K02564; EC 3.5.99.6]
* rfaC (4362423_01994): lipopolysaccharide heptosyltransferase 1 [K02841; EC 2.4.99.23]
* rfaF (4362423_01995): ADP-heptose--LPS heptosyltransferase [K02843; EC 2.4.99.24]
* torC (4362423_01956): cytochrome c-type protein TorC [K03532]
* torD (4362423_01958): chaperone protein torD [K03533]
* ftsI (4362423_00236): peptidoglycan synthase FtsI [K03587; EC 3.4.16.4]
* mtgA (4362423_00194): monofunctional biosynthetic peptidoglycan transglycosylase [K03814; EC 2.4.99.28]
* mrcB (4362423_00532): penicillin-binding protein 1B [K05365; EC 2.4.99.28, 3.4.16.4]
* mrcA (4362423_02077): penicillin-binding protein 1A [K05366; EC 2.4.99.28, 3.4.16.4]
* pbpC (4362423_00781): penicillin-binding protein 1C [K05367; EC 2.4.99.28]
* mrdA (4362423_00081): penicillin-binding protein 2 [K05515; EC 3.4.16.4]
* dacA (4362423_00084): D-alanyl-D-alanine carboxypeptidase [K07258; EC 3.4.16.4]
* dacB (4362423_00688): D-alanyl-D-alanine carboxypeptidase [K07259; EC 3.4.16.4, 3.4.21.-]
* torY (4362423_00833): cytochrome c-type protein TorY [K07821]

The pathway described above: Metabolic pathways - Pasteurella dagmatis
KEGG pathway pdag01100

## Modules complete in this genome
* Valine/isoleucine biosynthesis, pyruvate => valine / 2-oxobutanoate => isoleucine (M00019)
* Serine biosynthesis, glycerate-3P => serine (M00020)
* Cysteine biosynthesis, serine => cysteine (M00021)
* Shikimate pathway, phosphoenolpyruvate + erythrose-4P => chorismate (M00022)
* Tryptophan biosynthesis, chorismate => tryptophan (M00023)
* Riboflavin biosynthesis, plants and bacteria, GTP => riboflavin/FMN/FAD (M00125)
* Tetrahydrofolate biosynthesis, GTP => THF (M00126)
* Fumarate reductase, prokaryotes (M00150)
* Histidine biosynthesis, PRPP => histidine (M00026)
* Ornithine biosynthesis, glutamate => ornithine (M00028)
* De novo purine biosynthesis, PRPP + glutamine => IMP (M00048)
* Adenine ribonucleotide biosynthesis, IMP => ADP,ATP (M00049)
* Guanine ribonucleotide biosynthesis, IMP => GDP,GTP (M00050)
* Pyrimidine ribonucleotide biosynthesis, UMP => UDP/UTP,CDP/CTP (M00052)
* Deoxyribonucleotide biosynthesis, ADP/GDP/CDP/UDP => dATP/dGTP/dCTP/dUTP (M00053)
* beta-Oxidation, acyl-CoA synthesis (M00086)
* KDO2-lipid A biosynthesis, Raetz pathway, LpxL-LpxM type (M00060)
* CMP-KDO biosynthesis, ribulose-5P => CMP-KDO (M00063)
* ADP-LDmanHep biosynthesis, sedoheptulose-7P => ADP-LDmanHep (M00064)
* Citrate cycle, first carbon oxidation, oxaloacetate => 2-oxoglutarate (M00010)
* Citrate cycle, second carbon oxidation, 2-oxoglutarate => oxaloacetate (M00011)
* Glycolysis, core module involving three-carbon compounds (M00002)
* Gluconeogenesis, oxaloacetate => fructose-6P (M00003)
* Pentose phosphate pathway (Pentose phosphate cycle) (M00004)
* PRPP biosynthesis, ribose-5P => PRPP (M00005)
* Pentose phosphate pathway, oxidative phase, glucose-6P => ribulose-5P (M00006)
* Menaquinone biosynthesis, chorismate (+ polyprenyl-PP) => menaquinol (M00116)
* Ubiquinone biosynthesis, prokaryotes, chorismate (+ polyprenyl-PP) => ubiquinol (M00117)
* Pentose phosphate pathway, non-oxidative phase, fructose-6P => ribose-5P (M00007)
* Citrate cycle (TCA cycle, Krebs cycle) (M00009)
* Proline biosynthesis, glutamate => proline (M00015)
* Lysine biosynthesis, succinyl-DAP pathway, aspartate => lysine (M00016)
* Methionine biosynthesis, aspartate => homoserine => methionine (M00017)
* Threonine biosynthesis, aspartate => homoserine => threonine (M00018)
* Coenzyme A biosynthesis, pantothenate => CoA (M00120)
* Heme biosynthesis, plants and bacteria, glutamate => heme (M00121)
* Biotin biosynthesis, pimeloyl-ACP/CoA => biotin (M00123)
* Ascorbate degradation, ascorbate => D-xylulose-5P (M00550)
* Galactose degradation, Leloir pathway, galactose => alpha-D-glucose-1P (M00632)
* UDP-Gal biosynthesis, Gal => UDP-Gal (M00554)
* Isoleucine biosynthesis, threonine => 2-oxobutanoate => isoleucine (M00570)
* Pimeloyl-ACP biosynthesis, BioC-BioH pathway, malonyl-ACP => pimeloyl-ACP (M00572)
* F-type ATPase, prokaryotes and chloroplasts (M00157)
* Phosphate acetyltransferase-acetate kinase pathway, acetyl-CoA => acetate (M00579)
* Leucine biosynthesis, 2-oxoisovalerate => 2-oxoisocaproate (M00432)
* Fatty acid biosynthesis, initiation (M00082)
* Fatty acid biosynthesis, elongation (M00083)
* CAM (Crassulacean acid metabolism), dark (M00168)
* Pyruvate oxidation, pyruvate => acetyl-CoA (M00307)
* Phosphatidylethanolamine (PE) biosynthesis, PA => PS => PE (M00093)
* Arginine biosynthesis, ornithine => arginine (M00844)
* Glycogen biosynthesis, glucose-1P => glycogen/starch (M00854)
* Lipoic acid biosynthesis, plants and bacteria, octanoyl-ACP => dihydrolipoyl-E2/H (M00881)
* Pyrimidine deoxyribonucleotide biosynthesis, UDP => dTTP (M00938)
* UDP-L-FucNAc biosynthesis, UDP-GlcNAc => UDP-L-FucNAc (M00923)
* Proline degradation, proline => glutamate (M00970)
* UDP-GlcNAc biosynthesis, prokaryotes, Fru-6P => UDP-GlcNAc (M00909)
* Thiamine salvage pathway, HMP/HET => TMP (M00899)
* UDP-MurNAc biosynthesis, Fru-6P => UDP-MurNAc (M00995)
* PreQ1 biosynthesis, GTP => 7-Aminomethyl-7-deazaguanine (M00988)

## Related pathways
* Glycolysis / Gluconeogenesis; Citrate cycle (TCA cycle); Pentose phosphate pathway; Pentose and glucuronate interconversions; Fructose and mannose metabolism; Galactose metabolism; Ascorbate and aldarate metabolism; Fatty acid biosynthesis; Fatty acid degradation; Ubiquinone and other terpenoid-quinone biosynthesis; Oxidative phosphorylation; Arginine biosynthesis; Purine metabolism; Pyrimidine metabolism; Alanine, aspartate and glutamate metabolism; Glycine, serine and threonine metabolism; Monobactam biosynthesis; Cysteine and methionine metabolism; Valine, leucine and isoleucine degradation; Valine, leucine and isoleucine biosynthesis; Lysine biosynthesis; Lysine degradation; Arginine and proline metabolism; Carbapenem biosynthesis; Histidine metabolism; Tyrosine metabolism; Phenylalanine metabolism; Benzoate degradation; Tryptophan metabolism; Phenylalanine, tyrosine and tryptophan biosynthesis; Novobiocin biosynthesis; Phenazine biosynthesis; Taurine and hypotaurine metabolism; Selenocompound metabolism; Cyanoamino acid metabolism; D-Amino acid metabolism; Glutathione metabolism; Starch and sucrose metabolism; Amino sugar and nucleotide sugar metabolism; Streptomycin biosynthesis; Lipopolysaccharide biosynthesis; O-Antigen nucleotide sugar biosynthesis; O-Antigen repeat unit biosynthesis; Exopolysaccharide biosynthesis; Peptidoglycan biosynthesis; Teichoic acid biosynthesis; Glycerolipid metabolism; Inositol phosphate metabolism; Glycerophospholipid metabolism; Ether lipid metabolism; alpha-Linolenic acid metabolism; Pyruvate metabolism; Chloroalkane and chloroalkene degradation; Naphthalene degradation; Aminobenzoate degradation; Glyoxylate and dicarboxylate metabolism; Propanoate metabolism; Butanoate metabolism; C5-Branched dibasic acid metabolism; One carbon pool by folate; Methane metabolism; Carbon fixation by Calvin cycle; Other carbon fixation pathways; Thiamine metabolism; Riboflavin metabolism; Vitamin B6 metabolism; Nicotinate and nicotinamide metabolism; Pantothenate and CoA biosynthesis; Biotin metabolism; Lipoic acid metabolism; Folate biosynthesis; Atrazine degradation; Porphyrin metabolism; Terpenoid backbone biosynthesis; Nitrogen metabolism; Sulfur metabolism; Biosynthesis of various plant secondary metabolites; Biosynthesis of unsaturated fatty acids
